Phospholipid Biosynthesis CL(15:0cycw5/15:0cycw5/16:0/18:1(9Z)) (SMP0121397, PW122705)

Organism: Pseudomonas aeruginosa
Category: Metabolite Pathway / Metabolic
Propagated by homology from SMP0001085

Description:
Phospholipids are membrane components in P. aeruginosa. All phospholipids contain sn-glycerol-3-phosphate esterified with fatty acids at the sn-1 and sn-2 positions. The reaction starts from a glycerone phosphate (dihydroxyacetone phosphate) produced in glycolysis. The glycerone phosphate is transformed into an sn-glycerol 3-phosphate (glycerol 3 phosphate) by NADPH-driven glycerol-3-phosphate dehydrogenase. sn-Glycerol 3-phosphate is transformed to a 1-acyl-sn-glycerol 3-phosphate (lysophosphatidic acid). This can be achieved by an sn-glycerol-3-phosphate acyltransferase that interacts either with a long-chain acyl-CoA or with an acyl-[acp]. The 1-acyl-sn-glycerol 3-phosphate is transformed into a 1,2-diacyl-sn-glycerol 3-phosphate (phosphatidic acid) through a 1-acylglycerol-3-phosphate O-acyltransferase. This compound is then converted into a CPD-diacylglycerol through a CTP phosphatidate cytididyltransferase. CPD-diacylglycerol can be transformed either into an L-1-phosphatidylserine or an L-1-phosphatidylglycerol-phosphate through a phosphatidylserine synthase or a phosphatidylglycerophosphate synthase, respectively. The L-1-phosphatidylserine transforms into L-1-phosphatidylethanolamine through a phosphatidylserine decarboxylase. On the other hand, L-1-phosphatidylglycerol-phosphate gets transformed into an L-1-phosphatidyl-glycerol through a phosphatidylglycerophosphatase. These 2 products combine to produce a cardiolipin and an ethanolamine. The L-1 phosphatidyl-glycerol can also interact with cardiolipin synthase resulting in a glycerol and a cardiolipin.

Proteins:
Cardiolipin synthase A (clsA, B7V5T6); acyl-[acp]; Phosphatidylserine decarboxylase proenzyme (psd, A6VD70); Glycerol-3-phosphate acyltransferase (plsB, B7V2U0)

Metabolites:
9,10-Methylenetetradecanoyl-CoA; CDP-DG(15:0cycw5/15:0cycw5); CDP-DG(16:0/18:1(9Z)); CL(15:0cycw5/15:0cycw5/16:0/18:1(9Z)); Carbon dioxide; Coenzyme A; Cytidine monophosphate; Cytidine triphosphate; Dihydroxyacetone phosphate; Ethanolamine; Glycerol; Glycerol 3-phosphate; Hydrogen Ion; L-Serine; LPA(15:0cycw5/0:0); NADP; NADPH; PA(15:0cycw5/15:0cycw5); PE(15:0cycw5/15:0cycw5); PG(15:0cycw5/15:0cycw5); PG(16:0/18:1(9Z)); PGP(16:0/18:1(9Z)); PS(15:0cycw5/15:0cycw5); Phosphate; Pyrophosphate; Water; a holo-[acyl-carrier protein]

Reactions:
1. Dihydroxyacetone phosphate + Hydrogen Ion + NADPH => NADP + Glycerol 3-phosphate; enzyme: glycerol-3-phosphate dehydrogenase (aerobic); EC 1.1.1.94
2. Glycerol 3-phosphate + 9,10-Methylenetetradecanoyl-CoA => Coenzyme A + LPA(15:0cycw5/0:0); enzyme: Glycerol-3-phosphate acyltransferase (plsB)
3. LPA(15:0cycw5/0:0) + acyl-[acp] => a holo-[acyl-carrier protein] + PA(15:0cycw5/15:0cycw5); EC 2.3.1.51
4. Cytidine triphosphate + PA(15:0cycw5/15:0cycw5) + Hydrogen Ion => CDP-DG(15:0cycw5/15:0cycw5) + Pyrophosphate
5. L-Serine + CDP-DG(15:0cycw5/15:0cycw5) => Cytidine monophosphate + Hydrogen Ion + PS(15:0cycw5/15:0cycw5)
6. Hydrogen Ion + PS(15:0cycw5/15:0cycw5) => PE(15:0cycw5/15:0cycw5) + Carbon dioxide; enzyme: Phosphatidylserine decarboxylase proenzyme (psd)
7. LPA(15:0cycw5/0:0) + 9,10-Methylenetetradecanoyl-CoA => Coenzyme A + PA(15:0cycw5/15:0cycw5)
8. acyl-[acp] + Glycerol 3-phosphate => a holo-[acyl-carrier protein] + LPA(15:0cycw5/0:0); enzyme: Glycerol-3-phosphate acyltransferase (plsB); EC 2.3.1.15
9. CDP-DG(16:0/18:1(9Z)) + Glycerol 3-phosphate => Cytidine monophosphate + Hydrogen Ion + PGP(16:0/18:1(9Z)); EC 2.7.8.5
10. Water + PGP(16:0/18:1(9Z)) => PG(16:0/18:1(9Z)) + Phosphate; enzyme: phosphatidylglycerophosphatase
11. PG(16:0/18:1(9Z)) + PG(15:0cycw5/15:0cycw5) => Glycerol + CL(15:0cycw5/15:0cycw5/16:0/18:1(9Z)); enzyme: cardiolipin synthase (clsA); EC 2.7.8.-
12. PE(15:0cycw5/15:0cycw5) + PG(16:0/18:1(9Z)) => Ethanolamine + CL(15:0cycw5/15:0cycw5/16:0/18:1(9Z))

Linked pathways:
Glycolysis and Pyruvate Dehydrogenase (SMP0000807) via Dihydroxyacetone phosphate

References:
PMID 17038190, PMID 28767643, PMID 8654980, PMID 10984043, PMID 19047519